239935.2189 (emmamglass/ProbioticsAndWomensHealth): Exchange and demand reactions
Organism: Akkermansia muciniphila
50 reactions.

Boundary reactions, extracellular, both ways: Riboflavin; Pyridoxol; Mn2+; L-Glutamate; Thiamin; Mg; D-Ribose; Phosphate; L-Valine; K+; PAN; L-Histidine; Nitrite; Folate; Nicotinamide; L-Methionine; L-Leucine; Deoxyadenosine; Trithionate; Deoxycytidine; Cl-; L-Proline; H2O; Co2+; L-Phenylalanine; Na+; L-Tyrosine; Nitrate; Inosine; BIOT; Fe2+; D-Fructose; Ca2+; L-Tryptophan; H+; Menaquinol 8; L-Alanine; L-Arginine; L-Asparagine; L-Aspartate; L-Cysteine; L-Glutamine; Glycine; L-Isoleucine; L-Lysine; L-Serine; L-Threonine; D-Glucose; Siroheme.

Boundary reactions, cytosol, leaves the system: Biomass.